One subsystem of SRR9205777.asm1 (Gibbons-Lab/2021_microbiome_course_data), a genome-scale metabolic model of an organism or community that the file does not name: 11 reactions and 4 genes.
The model file names no subsystems; reactions are grouped by the subsystem or pathway that their identifiers have in BiGG, VMH, KEGG or MetaCyc, so a group may be only a fragment of its pathway.

- H+ + 2 Nicotinamide adenine dinucleotide phosphate - reduced + 2 4 6 Trinitrotoluene -> 4 Hydroxylamino 2 6 dinitrotoluene + H2O + 2 Nicotinamide adenine dinucleotide phosphate in the cytosol. TNT nitroreductase 4 Hydroxylamino 2 6 dinitrotoluene, encoded by k141_35_14.
- 4 Hydroxylamino 2 6 dinitrotoluene + 2 4 6 trinitrotoluene Meisenheimer dihydride complex -> N N bis 3 5 dinitrotolyl amine + H2O + Nitrite in the cytosol. 2 4 6 dinitrotoluene meisenheimer dihydrideTNT derived hydroxylamines condensation, spontaneous (no gene).
- N N bis 3 5 dinitrotolyl amine [cytosol] + H+ [periplasm] -> N N bis 3 5 dinitrotolyl amine [extracellular space] + H+ [cytosol]. N N bis 3 5 dinitrotolyl  amine extrusion pump, encoded by k141_16_144 and k141_16_146 and k141_17_100.
- H+ + 2 Nicotinamide adenine dinucleotide - reduced + 2 4 6 Trinitrotoluene -> 4 Hydroxylamino 2 6 dinitrotoluene + H2O + 2 Nicotinamide adenine dinucleotide in the cytosol. TNT nitroreductase 4 Hydroxylamino 2 6 dinitrotoluene, encoded by k141_35_14.
- H+ + 2 Nicotinamide adenine dinucleotide phosphate - reduced + 2 4 6 Trinitrotoluene -> 2 Hydroxylamino 4 6 dinitrotoluene + H2O + 2 Nicotinamide adenine dinucleotide phosphate in the cytosol. TNT nitroreductase 2 Hydroxylamino 4 6 dinitrotoluene, encoded by k141_35_14.
- 2 Hydroxylamino 4 6 dinitrotoluene + 2 4 6 trinitrotoluene Meisenheimer dihydride complex -> N 2 methyl 3 5 dinitrophenyl 4 methyl 3 5 dinitroaniline + H2O + Nitrite in the cytosol. 2 4 6 dinitrotoluene meisenheimer dihydrideTNT derived hydroxylamines condensation, spontaneous (no gene).
- N 2 methyl 3 5 dinitrophenyl 4 methyl 3 5 dinitroaniline [cytosol] + H+ [periplasm] -> N 2 methyl 3 5 dinitrophenyl 4 methyl 3 5 dinitroaniline [extracellular space] + H+ [cytosol]. N  2 methyl 3 5 dinitrophenyl  4 methyl 3 5 dinitroaniline extrusion pump, encoded by k141_16_144 and k141_16_146 and k141_17_100.
- H+ + 2 Nicotinamide adenine dinucleotide - reduced + 2 4 6 Trinitrotoluene -> 2 Hydroxylamino 4 6 dinitrotoluene + H2O + 2 Nicotinamide adenine dinucleotide in the cytosol. TNT nitroreductase 2 Hydroxylamino 4 6 dinitrotoluene, encoded by k141_35_14.
- H+ + Nicotinamide adenine dinucleotide phosphate - reduced + 2 2 4 6 Trinitrotoluene -> Nicotinamide adenine dinucleotide phosphate + 2 2 4 6 Trinitrotoluene Meisenheimer monohydride complex in the cytosol. TNT nitroreductase Meisenheimer monohydride complex forming, no gene assigned.
- H+ + Nicotinamide adenine dinucleotide phosphate - reduced + 2 2 4 6 Trinitrotoluene Meisenheimer monohydride complex -> Nicotinamide adenine dinucleotide phosphate + 2 2 4 6 trinitrotoluene Meisenheimer dihydride complex in the cytosol. TNT nitroreductase Meisenheimer dihydride complex forming, no gene assigned.
- H+ [periplasm] + 2 4 6 Trinitrotoluene [cytosol] -> H+ [cytosol] + 2 4 6 Trinitrotoluene [extracellular space]. 2 4 6 trinitrotoluene extrusion pump, encoded by k141_16_144 and k141_16_146 and k141_17_100.

Subsystem: Xenobiotic tolerance